SRR9222398.asm1 (Gibbons-Lab/2021_microbiome_course_data): Transport, Inner Membrane (part 1 of 2)
Organism: an organism or community that the file does not name
162 reactions and 102 genes.
The model file names no subsystems; reactions are grouped by the subsystem or pathway that their identifiers have in BiGG, VMH, KEGG or MetaCyc, so a group may be only a fragment of its pathway.

- 1,2-Diacyl-sn-glycerol (didodecanoyl, n-C12:0) [periplasm] -> 1,2-Diacyl-sn-glycerol (didodecanoyl, n-C12:0) [cytosol]. 1,2 diacylglycerol transport via flipping (periplasm to cytoplasm, n-C12:0), no gene assigned. MetaNetX MNXR94675.
- 1,2-Diacyl-sn-glycerol (ditetradecanoyl, n-C14:0) [periplasm] -> 1,2-Diacyl-sn-glycerol (ditetradecanoyl, n-C14:0) [cytosol]. 1,2 diacylglycerol transport via flipping (periplasm to cytoplasm, n-C14:0), no gene assigned. MetaNetX MNXR94676.
- 1,2-Diacyl-sn-glycerol (ditetradec-7-enoyl, n-C14:1) [periplasm] -> 1,2-Diacyl-sn-glycerol (ditetradec-7-enoyl, n-C14:1) [cytosol]. 1,2 diacylglycerol transport via flipping (periplasm to cytoplasm, n-C14:1), no gene assigned. MetaNetX MNXR94677.
- 1,2-Diacyl-sn-glycerol (dihexadecanoyl, n-C16:0) [periplasm] -> 1,2-Diacyl-sn-glycerol (dihexadecanoyl, n-C16:0) [cytosol]. 1,2 diacylglycerol transport via flipping (periplasm to cytoplasm, n-C16:0), no gene assigned. MetaNetX MNXR94678.
- 1,2-Diacyl-sn-glycerol (dihexadec-9-enoyl, n-C16:1) [periplasm] -> 1,2-Diacyl-sn-glycerol (dihexadec-9-enoyl, n-C16:1) [cytosol]. 1,2 diacylglycerol transport via flipping (periplasm to cytoplasm, n-C16:1), no gene assigned. MetaNetX MNXR94679.
- 1,2-Diacyl-sn-glycerol (dioctadecanoyl, n-C18:0) [periplasm] -> 1,2-Diacyl-sn-glycerol (dioctadecanoyl, n-C18:0) [cytosol]. 1,2 diacylglycerol transport via flipping (periplasm to cytoplasm, n-C18:0), no gene assigned. MetaNetX MNXR94680.
- 1,2-Diacyl-sn-glycerol (dioctadec-11-enoyl, n-C18:1) [periplasm] -> 1,2-Diacyl-sn-glycerol (dioctadec-11-enoyl, n-C18:1) [cytosol]. 1,2 diacylglycerol transport via flipping (periplasm to cytoplasm, n-C18:1), no gene assigned. MetaNetX MNXR94681.
- 2,5-diketo-D-gluconate [periplasm] + H+ [periplasm] -> 2,5-diketo-D-gluconate [cytosol] + H+ [cytosol]. 2 5 diketo D gluconate transport via proton symport  reversible  periplasm, no gene assigned.
- 2-tetradec-7-enoyl-sn-glycerol 3-phosphate [periplasm] -> 2-tetradec-7-enoyl-sn-glycerol 3-phosphate [cytosol]. 2-Acyl-sn-glycero-3-phosphatidate (n-C14:1) transporter via facilitated diffusion (periplasm), no gene assigned. MetaNetX MNXR94745.
- 2-hexadec-9-enoyl-sn-glycerol 3-phosphate [periplasm] -> 2-hexadec-9-enoyl-sn-glycerol 3-phosphate [cytosol]. 2-Acyl-sn-glycero-3-phosphatidate (n-C16:1) transporter via facilitated diffusion (periplasm), no gene assigned. MetaNetX MNXR94747.
- 2-Acyl-sn-glycero-3-phosphoethanolamine (n-C12:0) [periplasm] -> 2-Acyl-sn-glycero-3-phosphoethanolamine (n-C12:0) [cytosol]. 2-Acyl-sn-glycero-3-phosphoethanolamine (n-C12:0) transporter via facilitated diffusion (periplasm), no gene assigned. MetaNetX MNXR94750.
- 2-Acyl-sn-glycero-3-phosphoethanolamine (n-C14:1) [periplasm] -> 2-Acyl-sn-glycero-3-phosphoethanolamine (n-C14:1) [cytosol]. 2-Acyl-sn-glycero-3-phosphoethanolamine (n-C14:1) transporter via facilitated diffusion (periplasm), no gene assigned. MetaNetX MNXR94752.
- 2-Acyl-sn-glycero-3-phosphoethanolamine (n-C16:1) [periplasm] -> 2-Acyl-sn-glycero-3-phosphoethanolamine (n-C16:1) [cytosol]. 2-Acyl-sn-glycero-3-phosphoethanolamine (n-C16:1) transporter via facilitated diffusion (periplasm), no gene assigned. MetaNetX MNXR94754.
- 2-Acyl-sn-glycero-3-phosphoglycerol (n-C14:0) [periplasm] -> 2-Acyl-sn-glycero-3-phosphoglycerol (n-C14:0) [cytosol]. 2-Acyl-sn-glycero-3-phosphoglycerol (n-C14:0) transporter via facilitated diffusion (periplasm), no gene assigned. MetaNetX MNXR94765.
- 2-Dehydro-D-gluconate [periplasm] + H+ [periplasm] -> 2-Dehydro-D-gluconate [cytosol] + H+ [cytosol]. 2 ketogluconate transporter, no gene assigned. MetaNetX MNXR94790.
- 4 Oxopentanoate [periplasm] + Sodium [periplasm] -> 4 Oxopentanoate [cytosol] + Sodium [cytosol]. 4 Oxopentanoate transport via Na symport, no gene assigned.
- N-Acetyl-D-glucosamine [periplasm] + Phosphoenolpyruvate [cytosol] -> N-Acetyl-D-glucosamine 6-phosphate [cytosol] + Pyruvate [cytosol]. N-Acetyl-D-glucosamine transport via PEP:Pyr PTS  (periplasm), encoded by k141_76_16. MetaNetX MNXR95253.
- Adenine [periplasm] + H+ [periplasm] -> Adenine [cytosol] + H+ [cytosol]. Adenine transport via proton symport (reversible) (periplasm), encoded by k141_24_44. Rhea 28719, 28720; MetaNetX MNXR95446.
- 2-Aminoethylphosphonate [periplasm] + ATP [cytosol] + H2O [cytosol] -> 2-Aminoethylphosphonate [cytosol] + ADP [cytosol] + H+ [cytosol] + Phosphate [cytosol]. AEP transport via ABC system periplasm, encoded by k141_130_21 or (k141_101_39 and k141_101_41) or (k141_150_76 and k141_59_10). Rhea 32775, 32776; MetaNetX MNXR95498.
- D-Alanyl-D-alanine [periplasm] + ATP [cytosol] + H2O [cytosol] -> ADP [cytosol] + D-Alanyl-D-alanine [cytosol] + H+ [cytosol] + Phosphate [cytosol]. D-alanyl-D-alanine (DalaDala) transport via ABC system (periplasm), encoded by (k141_103_28 and k141_112_17 and k141_127_9) or (k141_103_28 and k141_112_16 and k141_112_17 and k141_127_9) or (k141_103_28 and k141_112_17 and k141_127_7 and k141_127_9) or (k141_112_14 and k141_112_16 and k141_112_17 and k141_26_31 and k141_26_32) or (k141_112_14 and k141_112_17 and k141_112_18 and k141_26_31 and k141_26_34) or (k141_112_14 and k141_112_17 and k141_26_31 and k141_26_32 and k141_26_34). MetaNetX MNXR95677.
- L-Alanine [periplasm] + ATP [cytosol] + H2O [cytosol] -> ADP [cytosol] + L-Alanine [cytosol] + H+ [cytosol] + Phosphate [cytosol]. L-alanine transport via ABC system (periplasm), encoded by (k141_101_48 and k141_101_49 and k141_101_50 and k141_140_31) or (k141_101_49 and k141_101_50 and k141_101_51 and k141_140_28). MetaNetX MNXR95703.
- L-Arabinose [periplasm] + ATP [cytosol] + H2O [cytosol] -> ADP [cytosol] + L-Arabinose [cytosol] + H+ [cytosol] + Phosphate [cytosol]. L-arabinose transport via ABC system (periplasm) (EC 3.6.3.17), encoded by k141_35_12 and k141_62_29. MetaNetX MNXR95935.
- L-Arginine [periplasm] + ATP [cytosol] + H2O [cytosol] -> ADP [cytosol] + L-Arginine [cytosol] + H+ [cytosol] + Phosphate [cytosol]. L-arginine transport via ABC system (periplasm) (EC 3.6.3.21), encoded by k141_12_14 or k141_151_140 or k141_64_45 or (k141_12_14 and k141_151_141) or (k141_151_140 and k141_25_4) or (k141_151_140 and k141_57_23) or (k141_151_140 and k141_64_45) or (k141_151_141 and k141_85_6) or (k141_12_14 and k141_151_141 and k141_25_2) or (k141_25_3 and k141_25_4 and k141_57_22). Rhea 29879, 29880; MetaNetX MNXR95952.
- L-Aspartate [periplasm] + ATP [cytosol] + H2O [cytosol] -> ADP [cytosol] + L-Aspartate [cytosol] + H+ [cytosol] + Phosphate [cytosol]. L-aspartate transport via ABC system (periplasm) (EC 3.6.3.21), encoded by k141_25_3 or k141_57_23 or (k141_57_22 and k141_57_23) or (k141_25_3 and k141_25_4 and k141_57_22). Rhea 29039, 29040; MetaNetX MNXR96103.
- ATP [cytosol] + H2O [cytosol] + Bicarbonate [periplasm] -> ADP [cytosol] + H+ [cytosol] + Bicarbonate [cytosol] + Phosphate [cytosol]. Bicarbonate transport via ABC system (periplasm), encoded by k141_143_9. MetaNetX MNXR96227.
- Benzyl alcohol [periplasm] + H+ [periplasm] -> Benzyl alcohol [cytosol] + H+ [cytosol]. Benzyl alcohol transport in via proton symport (periplasm), no gene assigned. MetaNetX MNXR96360.
- ATP [cytosol] + Calcium [periplasm] + H2O [cytosol] -> ADP [cytosol] + Calcium [cytosol] + H+ [cytosol] + Phosphate [cytosol]. Calcium transport via ABC system (periplasm) (EC 3.6.3.8), encoded by k141_129_8 or k141_76_18. Rhea 18105, 18106; MetaNetX MNXR96434.
- Cellobiose [extracellular space] + Phosphoenolpyruvate [cytosol] -> 6-Phospho-beta-D-glucosyl-(1,4)-D-glucose [cytosol] + Pyruvate [cytosol]. Cellobiose transport via PEPPyr PTS, encoded by k141_76_16. MetaNetX MNXR96586.
- ATP [cytosol] + Cys Gly [periplasm] + H2O [cytosol] -> ADP [cytosol] + Cys Gly [cytosol] + H+ [cytosol] + Phosphate [cytosol]. L-Cysteinylglycine (Cys-Gly) transport via ABC system (periplasm), encoded by (k141_112_14 and k141_112_16 and k141_112_17 and k141_26_31 and k141_26_32) or (k141_112_14 and k141_112_17 and k141_112_18 and k141_26_31 and k141_26_34) or (k141_112_14 and k141_112_17 and k141_26_31 and k141_26_32 and k141_26_34). MetaNetX MNXR96656.
- N,N'-diacetylchitobiose [periplasm] + Phosphoenolpyruvate [cytosol] -> Diacetylchitobiose-6-phosphate [cytosol] + Pyruvate [cytosol]. Chitobiose transport via PEP:Pyr PTS (periplasm), encoded by k141_76_16. MetaNetX MNXR138170.
- Chloramphenicol [periplasm] -> Chloramphenicol [cytosol]. Chloramphenicol transport via diffusion  periplasm to cytosol, no gene assigned.
- CO2 [periplasm] <-> CO2 [cytosol]. CO2 transporter via diffusion (periplasm), spontaneous (no gene). MetaNetX MNXR96810.
- Coniferol [periplasm] <-> Coniferol [cytosol]. Conyferyl alcohol transport via diffusion   periplasm, no gene assigned. MetaNetX MNXR96848.
- ATP [cytosol] + L-Carnitine [periplasm] + H2O [cytosol] -> ADP [cytosol] + L-Carnitine [cytosol] + H+ [cytosol] + Phosphate [cytosol]. L-carnitine transport via ABC system (periplasm), encoded by k141_101_39 or k141_101_41 or k141_151_186 or k141_99_33. Rhea 38719, 38720; MetaNetX MNXR96905.
- ATP [cytosol] + Copper [periplasm] + H2O [cytosol] -> ADP [cytosol] + Copper [cytosol] + H+ [cytosol] + Phosphate [cytosol]. Copper transport via ABC system (periplasm) (EC 3.6.3.4), encoded by k141_12_14 or k141_57_30. Rhea 10376, 10377; MetaNetX MNXR96952.
- Carbon monoxide [periplasm] <-> Carbon monoxide [cytosol]. Co transport via diffusion (periplasm to cytosol), spontaneous (no gene). MetaNetX MNXR96863.
- D-Alanine [periplasm] + ATP [cytosol] + H2O [cytosol] -> ADP [cytosol] + D-Alanine [cytosol] + H+ [cytosol] + Phosphate [cytosol]. D-alanine transport via ABC peptide transporter, encoded by k141_101_49 and k141_101_50 and k141_101_51 and k141_140_28.
- D Arabinose [periplasm] + ATP [cytosol] + H2O [cytosol] -> ADP [cytosol] + D Arabinose [cytosol] + H+ [cytosol] + Phosphate [cytosol]. D-arabinose transport via ABC system (periplasm), encoded by k141_35_12 and k141_62_29. MetaNetX MNXR95934.
- 1-deoxy-D-xylulose [periplasm] + H+ [periplasm] -> 1-deoxy-D-xylulose [cytosol] + H+ [cytosol]. 1-deoxy-d-xyluose transport, no gene assigned. MetaNetX MNXR97834.
- FAD [cytosol] -> FAD [periplasm]. FAD transporter, periplasm, no gene assigned.
- Iron (Fe3+) [periplasm] + GTP [cytosol] + H2O [cytosol] -> Iron (Fe3+) [cytosol] + GDP [cytosol] + H+ [cytosol] + Phosphate [cytosol]. Iron (III) transport via ABC system (GTP) (periplasm), encoded by k141_151_13. MetaNetX MNXR99513.
- ATP [cytosol] + Enterochelin [cytosol] + H2O [cytosol] -> ADP [cytosol] + Enterochelin [periplasm] + H+ [cytosol] + Phosphate [cytosol]. Enterochelin transport2 via ABC system periplasm, encoded by k141_76_26. MetaNetX MNXR99542.
- Ferulate [periplasm] <-> Ferulate [cytosol]. Ferulate transport via diffusion   periplasm, no gene assigned. MetaNetX MNXR99584.
- Formamide [cytosol] <-> Formamide [periplasm]. Formamide transport, no gene assigned. MetaNetX MNXR99611.
- D-Fructose [periplasm] + Phosphoenolpyruvate [cytosol] -> D-Fructose 6-phosphate [cytosol] + Pyruvate [cytosol]. Fructose transport via PEP:Pyr PTS (f6p generating) (periplasm), encoded by k141_76_16. MetaNetX MNXR99662.
- D-Fructose [periplasm] + Phosphoenolpyruvate [cytosol] -> D-Fructose 1-phosphate [cytosol] + Pyruvate [cytosol]. D-fructose transport via PEP:Pyr PTS (periplasm), encoded by k141_76_16. MetaNetX MNXR99661.
- ATP [cytosol] + Sn-Glycero-3-phosphocholine [periplasm] + H2O [cytosol] -> ADP [cytosol] + Sn-Glycero-3-phosphocholine [cytosol] + H+ [cytosol] + Phosphate [cytosol]. Sn-glycerol-3-phosphocholine transport via ABC system (periplasm), encoded by k141_133_36 and k141_136_59 and k141_62_95. MetaNetX MNXR99873.
- ATP [cytosol] + Sn-Glycero-3-phosphoethanolamine [periplasm] + H2O [cytosol] -> ADP [cytosol] + Sn-Glycero-3-phosphoethanolamine [cytosol] + H+ [cytosol] + Phosphate [cytosol]. Sn-glycerol-3-phosphoethanolamine transport via ABC system (periplasm), encoded by k141_133_36 and k141_136_59 and k141_62_95. MetaNetX MNXR99883.
- ATP [cytosol] + Glycerophosphoglycerol [periplasm] + H2O [cytosol] -> ADP [cytosol] + Glycerophosphoglycerol [cytosol] + H+ [cytosol] + Phosphate [cytosol]. Sn-glycerol-3-phosphoglycerol transport via ABC system (periplasm), encoded by k141_133_36 and k141_136_59 and k141_62_95. MetaNetX MNXR99885.
- ATP [cytosol] + Sn-Glycero-3-phospho-1-inositol [periplasm] + H2O [cytosol] -> ADP [cytosol] + Sn-Glycero-3-phospho-1-inositol [cytosol] + H+ [cytosol] + Phosphate [cytosol]. Sn-glycerol-3-phosphoethanolamine transport via ABC system (periplasm), encoded by k141_133_36 and k141_136_59 and k141_62_95. MetaNetX MNXR99887.
- ATP [cytosol] + Glycerophosphoserine [periplasm] + H2O [cytosol] -> ADP [cytosol] + Glycerophosphoserine [cytosol] + H+ [cytosol] + Phosphate [cytosol]. Sn-glycerol-3-phosphoserine transport via ABC system (periplasm), encoded by k141_133_36 and k141_136_59 and k141_62_95. MetaNetX MNXR99892.
- ATP [cytosol] + D-Galactose [periplasm] + H2O [cytosol] -> ADP [cytosol] + D-Galactose [cytosol] + H+ [cytosol] + Phosphate [cytosol]. D-galactose transport via ABC system (periplasm) (EC 3.6.3.17), encoded by k141_35_12 or (k141_33_17 and k141_35_12) or (k141_62_28 and k141_62_29). MetaNetX MNXR100023.
- D-Gluconate [periplasm] + H+ [periplasm] -> D-Gluconate [cytosol] + H+ [cytosol]. D-gluconate transport via proton symport, reversible (periplasm), encoded by k141_140_62. Rhea 28831, 28832; MetaNetX MNXR100209.
- ATP [cytosol] + D-Glucose [periplasm] + H2O [cytosol] -> ADP [cytosol] + D-Glucose [cytosol] + H+ [cytosol] + Phosphate [cytosol]. D-glucose transport via ABC system (periplasm) (EC 3.6.3.17), encoded by (k141_62_28 and k141_62_29) or (k141_128_5 and k141_133_36 and k141_53_3). MetaNetX MNXR100236.
- D-Glucose [periplasm] + Phosphoenolpyruvate [cytosol] -> D-Glucose 6-phosphate [cytosol] + Pyruvate [cytosol]. D-glucose transport via PEP:Pyr PTS (periplasm), encoded by k141_76_16. MetaNetX MNXR100237.
- ATP [cytosol] + L-Glutamine [periplasm] + H2O [cytosol] -> ADP [cytosol] + L-Glutamine [cytosol] + H+ [cytosol] + Phosphate [cytosol]. L-glutamine transport via ABC system (periplasm) (EC 3.6.3.21), encoded by (k141_151_140 and k141_25_4) or (k141_151_140 and k141_57_23) or (k141_25_4 and k141_57_22). Rhea 29895, 29896; MetaNetX MNXR100258.
- 4-Aminobutanoate [cytosol] + L-Glutamate [periplasm] <-> 4-Aminobutanoate [periplasm] + L-Glutamate [cytosol]. 4-aminobutyrate/glutamate antiport (periplasm), no gene assigned. Rhea 28919, 28920; MetaNetX MNXR100276.
- ATP [cytosol] + L-Glutamate [periplasm] + H2O [cytosol] -> ADP [cytosol] + L-Glutamate [cytosol] + H+ [cytosol] + Phosphate [cytosol]. L-glutamate transport via ABC system (periplasm) (EC 3.6.3.21), encoded by k141_25_3 or k141_57_23 or (k141_57_22 and k141_57_23) or (k141_25_3 and k141_25_4 and k141_57_22). Rhea 29035, 29036; MetaNetX MNXR100299.
- ATP [cytosol] + Glycerol 3-phosphate [periplasm] + H2O [cytosol] -> ADP [cytosol] + Glycerol 3-phosphate [cytosol] + H+ [cytosol] + Phosphate [cytosol]. Sn-Glycerol 3-phosphate transport via ABC system (periplasm) (EC 3.6.3.20), encoded by k141_133_36 and k141_136_59 and k141_62_95. Rhea 21668, 21669; MetaNetX MNXR100320.
- Glycerol [cytosol] <-> Glycerol [periplasm]. Glycerol transport via channel (periplasm), spontaneous (no gene). Rhea 29675, 29676; MetaNetX MNXR100343.
- Guanine [periplasm] + H+ [periplasm] -> Guanine [cytosol] + H+ [cytosol]. Guanine transport in via proton symport (periplasm), encoded by k141_24_44. MetaNetX MNXR100466.
- Guanine [periplasm] <-> Guanine [cytosol]. Guanine transport via diffusion (periplasm), encoded by k141_24_44. MetaNetX MNXR100465.
- H2O [periplasm] <-> H2O [cytosol]. H2O transport via diffusion (periplasm), spontaneous (no gene). Rhea 29667, 29668; MetaNetX MNXR98641.
- Hydrogen [periplasm] <-> Hydrogen [cytosol]. Hydrogen transport diffusion (periplasm), encoded by k141_140_50 (can also be spontaneous). MetaNetX MNXR100495.
- Mercury charged 2 [periplasm] -> Mercury charged 2 [cytosol]. Mercury  Hg2  transport via diffusion  periplasm to cytoplasm, no gene assigned.
- ATP [cytosol] + H2O [cytosol] + L-Histidine [periplasm] -> ADP [cytosol] + H+ [cytosol] + L-Histidine [cytosol] + Phosphate [cytosol]. L-histidine transport via ABC system (periplasm) (EC 3.6.3.21), encoded by k141_64_45 or (k141_151_140 and k141_151_141) or (k141_151_140 and k141_25_4) or (k141_151_140 and k141_64_45) or (k141_25_3 and k141_25_4 and k141_57_22) or (k141_101_48 and k141_101_49 and k141_101_50 and k141_140_31). Rhea 29891, 29892; MetaNetX MNXR100644.
- H+ [periplasm] + Hypoxanthine [periplasm] -> H+ [cytosol] + Hypoxanthine [cytosol]. Hypoxanthine transport in via proton symport (periplasm), encoded by k141_24_44. MetaNetX MNXR100748.
- Hypoxanthine [periplasm] <-> Hypoxanthine [cytosol]. Hypoxanthine transport (periplasm), encoded by k141_24_44. MetaNetX MNXR100749.
- ATP [cytosol] + H2O [cytosol] + L-Isoleucine [periplasm] -> ADP [cytosol] + H+ [cytosol] + L-Isoleucine [cytosol] + Phosphate [cytosol]. L-isoleucine transport via ABC system (periplasm), encoded by (k141_25_3 and k141_25_4 and k141_57_22) or (k141_101_48 and k141_101_51 and k141_140_29 and k141_140_30) or (k141_101_49 and k141_101_50 and k141_101_51 and k141_140_28). Rhea 29819, 29820; MetaNetX MNXR100821.
- H+ [periplasm] + Indole [periplasm] -> H+ [cytosol] + Indole [cytosol]. Indole transport via proton symport, irreversible (periplasm), encoded by k141_150_104. Rhea 29227, 29228; MetaNetX MNXR100835.
- ATP [cytosol] + H2O [cytosol] + L-Leucine [periplasm] -> ADP [cytosol] + H+ [cytosol] + L-Leucine [cytosol] + Phosphate [cytosol]. L-leucine transport via ABC system (periplasm), encoded by (k141_25_3 and k141_25_4 and k141_57_22) or (k141_101_48 and k141_101_49 and k141_101_50 and k141_140_31) or (k141_101_48 and k141_101_51 and k141_140_29 and k141_140_30) or (k141_101_49 and k141_101_50 and k141_101_51 and k141_140_28). Rhea 29807, 29808; MetaNetX MNXR101054.
- ATP [cytosol] + H2O [cytosol] + L-Lysine [periplasm] -> ADP [cytosol] + H+ [cytosol] + L-Lysine [cytosol] + Phosphate [cytosol]. L-lysine transport via ABC system (periplasm) (EC 3.6.3.21), encoded by k141_151_140 or k141_64_45 or (k141_101_85 and k141_151_140) or (k141_151_140 and k141_25_4) or (k141_151_140 and k141_57_23) or (k141_151_140 and k141_64_45). Rhea 29887, 29888; MetaNetX MNXR101265.
- ATP [cytosol] + H2O [cytosol] + Maltohexaose [periplasm] -> ADP [cytosol] + H+ [cytosol] + Maltohexaose [cytosol] + Phosphate [cytosol]. Maltohexaose transport via ABC system (periplasm), encoded by (k141_133_36 and k141_24_92 and k141_29_19) or (k141_133_36 and k141_29_19 and k141_68_44). MetaNetX MNXR101353.
- ATP [cytosol] + H2O [cytosol] + Maltose [periplasm] -> ADP [cytosol] + H+ [cytosol] + Maltose [cytosol] + Phosphate [cytosol]. Maltose transport via ABC system (periplasm) (EC 3.6.3.19), encoded by (k141_133_36 and k141_24_92 and k141_29_19) or (k141_133_36 and k141_29_19 and k141_68_44). Rhea 22132, 22133; MetaNetX MNXR101362.
- Maltose [periplasm] + Phosphoenolpyruvate [cytosol] -> Maltose 6'-phosphate [cytosol] + Pyruvate [cytosol]. Maltose transport via PEP:Pyr PTS (periplasm), encoded by k141_76_16. MetaNetX MNXR101363.
- 2(alpha-D-Mannosyl)-D-glycerate [periplasm] + Phosphoenolpyruvate [cytosol] -> 2(alpha-D-Mannosyl-6-phosphate)-D-glycerate [cytosol] + Pyruvate [cytosol]. 2-O-alpha-mannosyl-D-glycerate transport via PEP:Pyr PTS (periplasm), encoded by k141_76_16. MetaNetX MNXR101394.
- D-Mannose [periplasm] + Phosphoenolpyruvate [cytosol] -> D-Mannose 6-phosphate [cytosol] + Pyruvate [cytosol]. D-mannose transport via PEP:Pyr PTS (periplasm), encoded by k141_76_16. MetaNetX MNXR101401.
- Methanol [periplasm] <-> Methanol [cytosol]. Methanol reversible transport via diffusion (periplasm), spontaneous (no gene). Rhea 34871, 34872; MetaNetX MNXR101464.
- ATP [cytosol] + H2O [cytosol] + D-Methionine [periplasm] -> ADP [cytosol] + H+ [cytosol] + D-Methionine [cytosol] + Phosphate [cytosol]. D-methionine transport via ABC system (periplasm), encoded by (k141_26_18 and k141_26_19) or (k141_26_17 and k141_26_18 and k141_26_19). Rhea 29767, 29768; MetaNetX MNXR101472.
- ATP [cytosol] + H2O [cytosol] + L-Methionine [periplasm] -> ADP [cytosol] + H+ [cytosol] + L-Methionine [cytosol] + Phosphate [cytosol]. L-methionine transport via ABC system (periplasm), encoded by (k141_26_18 and k141_26_19) or (k141_25_3 and k141_25_4 and k141_57_22) or (k141_26_17 and k141_26_18 and k141_26_19). Rhea 29779, 29780; MetaNetX MNXR101489.
- M-Xylene [periplasm] <-> M-Xylene [cytosol]. Passive diffusion, no gene assigned. MetaNetX MNXR101794.
- ATP [cytosol] + H2O [cytosol] + Nitrate [periplasm] -> ADP [cytosol] + H+ [cytosol] + Nitrate [cytosol] + Phosphate [cytosol]. Nitrate transport via ABC system (periplasm) (EC 3.6.3.26), encoded by k141_143_9 or k141_9_46. Rhea 13181, 13182; MetaNetX MNXR101991.
- ATP [cytosol] + H2O [cytosol] + Ornithine [periplasm] -> ADP [cytosol] + H+ [cytosol] + Ornithine [cytosol] + Phosphate [cytosol]. Ornithine transport via ABC system (periplasm) (EC 3.6.3.21), encoded by k141_151_140 or k141_64_45 or (k141_101_85 and k141_151_140) or (k141_151_140 and k141_25_4) or (k141_151_140 and k141_57_23) or (k141_151_140 and k141_64_45). Rhea 29883, 29884; MetaNetX MNXR102222.
- ATP [cytosol] + H2O [cytosol] + 1,2-didodecanoyl-sn-glycerol 3-phosphate [cytosol] -> ADP [cytosol] + H+ [cytosol] + 1,2-didodecanoyl-sn-glycerol 3-phosphate [periplasm] + Phosphate [cytosol]. Phosphatidate transport via ABC system (n-C12:0, periplasm), encoded by k141_143_4 or k141_150_42 or k141_76_26. MetaNetX MNXR102304.